Nicotinate and nicotinamide metabolism - Methanosarcina barkeri 3
KEGG pathway mbak00760
Organism: Methanosarcina barkeri 3 (Prokaryotes > Archaea > Methanobacteriota > Methanosarcina)
Projected from a reference pathway through KEGG orthologs, so not all of it need apply to this organism.
Class: Metabolism > Metabolism of cofactors and vitamins

[NAD biosynthesis, aspartate => quinolinate => NAD (module M00115, partly present)]
Step 1: L-Aspartate => Iminoaspartate. L-Aspartate + NAD+ <=> Iminoaspartate + NADH + H+ (R07410, EC 1.4.1.21). Catalysed by aspartate dehydrogenase: MSBR3_1577. Alternatively: L-Aspartate + NADP+ <=> Iminoaspartate + NADPH + H+ (R07407, EC 1.4.1.21). Catalysed by aspartate dehydrogenase: MSBR3_1577.
Step 2: Iminoaspartate => Quinolinate. Quinolinate + 2 H2O + Orthophosphate <=> Iminoaspartate + Glycerone phosphate (R04292, EC 2.5.1.72). Catalysed by quinolinate synthase: MSBR3_0968, MSBR3_1578.
Step 3: Quinolinate => Nicotinate D-ribonucleotide. Nicotinate D-ribonucleotide + Diphosphate + CO2 <=> Quinolinate + 5-Phospho-alpha-D-ribose 1-diphosphate (R03348, EC 2.4.2.19). Catalysed by nicotinate-nucleotide pyrophosphorylase (carboxylating): MSBR3_2191, MSBR3_1576.
Step 4: Nicotinate D-ribonucleotide <=> Deamino-NAD+. ATP + Nicotinate D-ribonucleotide <=> Diphosphate + Deamino-NAD+ (R03005, EC 2.7.7.1). Catalysed by nicotinamide-nucleotide adenylyltransferase: MSBR3_2773.
Step 5: Deamino-NAD+ => NAD+. ATP + Deamino-NAD+ + Ammonia <=> AMP + Diphosphate + NAD+ (R00189, EC 6.3.1.5). Catalysed by NAD+ synthase: MSBR3_1474, MSBR3_2783.

[Further reactions]
- Succinate semialdehyde => Succinate. Succinate semialdehyde + NAD+ + H2O <=> Succinate + NADH + H+ (R00713, EC 1.2.1.16). Catalysed by succinate-semialdehyde dehydrogenase / glutarate-semialdehyde dehydrogenase: MSBR3_0284.
- Succinate semialdehyde => Succinate. Succinate semialdehyde + NADP+ + H2O <=> Succinate + NADPH + H+ (R00714, EC 1.2.1.16, 1.2.1.79). Catalysed by succinate-semialdehyde dehydrogenase / glutarate-semialdehyde dehydrogenase: MSBR3_0284.
- Nicotinate D-ribonucleotide <=> Nicotinate. Nicotinate D-ribonucleotide + Diphosphate + ADP + Orthophosphate <=> Nicotinate + 5-Phospho-alpha-D-ribose 1-diphosphate + ATP + H2O + H+ (R01724, EC 6.3.4.21). Catalysed by nicotinate phosphoribosyltransferase: MSBR3_0526.
- Nicotinate D-ribonucleotide => Nicotinate D-ribonucleoside. Nicotinate D-ribonucleotide + H2O <=> Nicotinate D-ribonucleoside + Orthophosphate (R03346, EC 3.1.3.5). Catalysed by 5'-nucleotidase: MSBR3_2932; 5'/3'-nucleotidase: MSBR3_3394.
- Deamino-NAD+ => Nicotinate D-ribonucleotide. Deamino-NAD+ + H2O <=> AMP + Nicotinate D-ribonucleotide (R03004, EC 3.6.1.22). Catalysed by NAD+ diphosphatase: MSBR3_0360.
- NAD+ => Nicotinamide D-ribonucleotide. NAD+ + H2O <=> AMP + Nicotinamide D-ribonucleotide (R00103, EC 3.6.1.22). Catalysed by NAD+ diphosphatase: MSBR3_0360.
- Nicotinamide D-ribonucleotide <=> NAD+. ATP + Nicotinamide D-ribonucleotide <=> Diphosphate + NAD+ (R00137, EC 2.7.7.1). Catalysed by nicotinamide-nucleotide adenylyltransferase: MSBR3_2773.
- NAD+ => NADP+. ATP + NAD+ <=> ADP + NADP+ (R00104, EC 2.7.1.23). Catalysed by NAD+ kinase: MSBR3_1048.
- Nicotinamide D-ribonucleotide => Nicotinamide-beta-riboside. Nicotinamide D-ribonucleotide + H2O <=> Nicotinamide-beta-riboside + Orthophosphate (R02323, EC 3.1.3.5). Catalysed by 5'-nucleotidase: MSBR3_2932; 5'/3'-nucleotidase: MSBR3_3394.
